# Cardiolipin Biosynthesis CL(18:4(6Z,9Z,12Z,15Z)/16:0/16:0/14:0) (SMP0219061)

Organism: Homo sapiens
Category: Metabolite Pathway / Metabolic

## Reactions among these elements
1. Dihydroxyacetone phosphate + NADH => Glycerol 3-phosphate + NAD; catalysed by Glycerol-3-phosphate dehydrogenase [NAD(+)], cytoplasmic (GPD1)
2. Stearidonoyl-CoA + Glycerol 3-phosphate => Coenzyme A + LysoPA(18:4(6Z,9Z,12Z,15Z)/0:0); catalysed by Glycerol-3-phosphate acyltransferase (GPAM)

## Proteins
Glycerol-3-phosphate dehydrogenase [NAD(+)], cytoplasmic (GPD1, P21695); 1-Acyl-sn-glycerol-3-phosphate acyltransferase epsilon (AGPAT5, Q9NUQ2); Phosphatidate cytidylyltransferase 2 (CDS2, O95674); CDP-diacylglycerol--glycerol-3-phosphate 3-phosphatidyltransferase, mitochondrial (PGS1, Q32NB8); Phosphatidylglycerophosphatase and protein-tyrosine phosphatase 1 (PTPMT1, Q8WUK0); Cardiolipin synthase (CRLS1, Q9UJA2); Glycerol-3-phosphate acyltransferase

## Genes in the diagram
GPAM

## Metabolites
CDP-DG(16:0/14:0); Coenzyme A; Cytidine monophosphate; Cytidine triphosphate; Dihydroxyacetone phosphate; Glycerol 3-phosphate; Hydrogen Ion; LysoPA(18:4(6Z,9Z,12Z,15Z)/0:0); NAD; NADH; PA(18:4(6Z,9Z,12Z,15Z)/16:0); PG(16:0/16:0); Phosphate; Pyrophosphate; Stearidonoyl-CoA; Water

## Description
Cardiolipin (CL) is an important component of the inner mitochondrial membrane where it constitutes about 20% of the total lipid composition. It is essential for the optimal function of numerous enzymes that are involved in mitochondrial energy metabolism (Wikipedia). Cardiolipin biosynthesis occurs mainly in the mitochondria, but there also exists an alternative synthesis route for CDP-diacylglycerol that takes place in the endoplasmic reticulum. This second route may supplement this pathway. All membrane-localized enzymes are coloured dark green in the image. First, dihydroxyacetone phosphate (or glycerone phosphate) from glycolysis is used by the cytosolic enzyme glycerol-3-phosphate dehydrogenase [NAD(+)] to synthesize sn-glycerol 3-phosphate. Second, the mitochondrial outer membrane enzyme glycerol-3-phosphate acyltransferase esterifies an acyl-group to the sn-1 position of sn-glycerol 3-phosphate to form 1-acyl-sn-glycerol 3-phosphate (lysophosphatidic acid or LPA). Third, the enzyme 1-acyl-sn-glycerol-3-phosphate acyltransferase converts LPA into phosphatidic acid (PA or 1,2-diacyl-sn-glycerol 3-phosphate) by esterifying an acyl-group to the sn-2 position of the glycerol backbone. PA is then transferred to the inner mitochondrial membrane to continue cardiolipin synthesis. Fourth, magnesium-dependent phosphatidate cytidylyltransferase catalyzes the conversion of PA into CDP-diacylglycerol. Fifth, CDP-diacylglycerol--glycerol-3-phosphate 3-phosphatidyltransferase synthesizes phosphatidylglycerophosphate (PGP). Sixth, phosphatidylglycerophosphatase and protein-tyrosine phosphatase dephosphorylates PGP to form phosphatidylglycerol (PG). Last, cardiolipin synthase catalyzes the synthesis of cardiolipin by transferring a phosphatidyl group from a second CDP-diacylglycerol to PG. It requires a divalent metal cation cofactor.

## References
PMID 16678169, PMID 21173190, PMID 22409430, PMID 18238778, PMID 16460752, PMID 24549054, PMID 7772607, PMID 14702039, PMID 17974005